One subsystem of blankName (QuantitativeBiology/ai-hackathon-humangem), a genome-scale metabolic model of Homo sapiens: 4 reactions and 3 genes.

1. lanosterol D24-reductase, EC 1.3.1.72
   5alpha-cholesta-7,24-dien-3beta-ol + H+ + NADPH → lathosterol + NADP+  (cytosol)
   Genes: DHCR24
   Evidence: PMID 7946524

2. lathosterol,ferrocytochrome b5:oxygen oxidoreductase 5,6-dehydrogenating, EC 1.14.21.6
   H+ + lathosterol + NADH + O2 → 2 H2O + NAD+ + provitamin D3  (cytosol)
   Genes: SC5D
   Evidence: PMID 11731337, 7946524

3. cholesterol:NADP+ delta7-oxidoreductase, EC 1.3.1.21
   H+ + NADPH + provitamin D3 → cholesterol + NADP+  (cytosol)
   Genes: DHCR7
   Evidence: PMID 15670717, 7946524, 9465114

4. lathosterol,ferrocytochrome b5:oxygen oxidoreductase 5,6-dehydrogenating, EC 1.14.21.6
   H+ + lathosterol + NADPH + O2 → 2 H2O + NADP+ + provitamin D3  (cytosol)
   Genes: SC5D
   Evidence: PMID 11731337, 7946524

Genes: DHCR24, SC5D, DHCR7

Subsystem: Cholesterol biosynthesis 2